One subsystem of AGORA2 Escherichia coli DEC8E, a genome-scale metabolic model of Escherichia coli DEC8E, version 2.01: 39 reactions and 37 genes.

- CMP + 2 H+ + Plasmenylethanolamine <=> 1-Alkenyl-2-acylglycerol + CDP-ethanolamine(1-) in the cytosol. R07384, encoded by WP_000964126.1 or BE87_RS22785.
- Ethanolamine => Acetaldehyde + Ammonium in the cytosol. Ethanolamine ammonia-lyase (EC 4.3.1.7), encoded by (WP_000769961.1 or BE87_RS09410) or (BE87_RS09415 or WP_000372364.1) or (WP_000423729.1 or BE87_RS16920).
- Ethanolamine + phosphate => (2-Aminoethyl)phosphonate + Hydrogen peroxide in the cytosol. Ethanolamine phosphorylase (EC 4.99.1.-), encoded by BE87_RS04785.
- Acetyl-CoA + D-Glucosamine 1-phosphate => N-Acetyl-D-glucosamine 1-phosphate + CoA + H+ in the cytosol. glucosamine-1-phosphate N-acetyltransferase (EC 2.3.1.157), encoded by 868174.3.4841_5_4.peg.
- ATP + Ammonium + Undecaprenyl-diphospho-N-acetylmuramoyl-(N-acetylglucosamine)-L-alanyl-D-glutamyl-L-lysyl-D-alanyl-D-alanine => ADP + H+ + phosphate + Undecaprenyl-diphospho-N-acetylmuramoyl-(N-acetylglucosamine)-L-alanyl-D-glutaminyl-L-lysyl-D-alanyl-D-alanine in the cytosol. glutamine synthetase (uaaAgld) (EC 6.3.1.2), encoded by BE87_RS02710.
- 3-hydroxyadipyl-CoA + NAD+ => 2 H+ + NADH + 3-Oxoadipyl-CoA in the cytosol. 3-hydroxybutyryl-CoA dehydrogenase (EC 1.1.1.157), no gene assigned.
- Glycerol 3-phosphate + fa6coa,Iso-C16:0 CoA Isohexadecanoyl-CoA <=> 1-hexadecanoyl-sn-glycerol 3-phosphate + CoA in the cytosol. Hexadecanoyl(palmitoyl)-glycerol-3-phosphate O-acyltransferase, encoded by (WP_001272796.1 or BE87_RS01970) or (BE87_RS06240 and BE87_RS17260).
- D-Glucosamine 1-phosphate <=> D-Glucosamine 6-phosphate in the cytosol. phosphoglucosamine mutase (EC 5.4.2.10), encoded by 868174.3.4256_3.peg.
- Glycerol 3-phosphate + Stearoyl-CoA (n-C18:0CoA) => 1-octadecanoyl-sn-glycerol 3-phosphate + CoA in the cytosol. Stearoyl-glycerol-3-phosphate O-acyltransferase, encoded by (BE87_RS01970 or WP_001272796.1) or (BE87_RS06240 and BE87_RS17260).
- Glycerol 3-phosphate + Tetradecanoyl-CoA (n-C14:0CoA) <=> 1-tetradecanoyl-sn-glycerol 3-phosphate + CoA in the cytosol. Tetradecanoyl-CoA(myristoyl)-glycerol-3-phosphate O-acyltransferase, encoded by (WP_001272796.1 or BE87_RS01970) or (BE87_RS06240 and BE87_RS17260).
- dTDP-4-dehydro-6-deoxy-alpha-D-glucose(2-) + L-glutamate => 2-Oxoglutarate + dTDP-4-amino-4,6-dideoxy-D-galactose in the cytosol. dTDP-4-amino-4,6-dideoxy-D-glucose transaminase (EC 2.6.1.59), encoded by BE87_RS23685.
- Acetyl-CoA + dTDP-4-amino-4,6-dideoxy-D-galactose => CoA + dTDP-4-acetamido-4,6-dideoxy-D-galactose + H+ in the cytosol. dTDP-4-amino-4,6-dideoxy-D-glucose acetyltransferase (EC 2.3.1.210), encoded by BE87_RS23690.
- dTDP-4-dehydro-6-deoxy-alpha-D-glucose(2-) => dTDP-4-dehydro-6-deoxy-L-mannose(2-) in the cytosol. DTDP-4-Dehydrorhamnose 3, 5-Epimerase (EC 5.1.3.13), no gene assigned.
- Myristoyllipoteichoic acid (n=24), linked, unsubstituted + 24 UDP-N-acetyl-alpha-D-glucosamine(2-) <=> 24 H+ + Myristoyllipoteichoic acid (n=24), linked, N-acetyl-D-glucosamine + 24 UDP in the cytosol. myristoyl-lipoteichoic acid synthesis (n=24), linked, N-acetylglucosamine substituted (EC 2.7.8.-), encoded by BE87_RS23720.
- Palmitoyllipoteichoic acid (n=24), linked, unsubstituted + 24 UDP-N-acetyl-alpha-D-glucosamine(2-) <=> 24 H+ + Palmitoyllipoteichoic acid (n=24), linked, N-acetyl-D-glucosamine + 24 UDP in the cytosol. palmitoyl-lipoteichoic acid synthesis (n=24), linked, N-acetylglucosamine substituted (EC 2.7.8.-), encoded by BE87_RS23720.
- Stearoyllipoteichoic acid (n=24), linked, unsubstituted + 24 UDP-N-acetyl-alpha-D-glucosamine(2-) <=> 24 H+ + Stearoyllipoteichoic acid (n=24), linked, N-acetyl-D-glucosamine + 24 UDP in the cytosol. stearoyl-lipoteichoic acid synthesis (n=24), linked, N-acetylglucosamine substituted (EC 2.7.8.-), encoded by BE87_RS23720.
- Anteisopentadecanoyllipoteichoic acid (n=24), linked, unsubstituted + 24 UDP-N-acetyl-alpha-D-glucosamine(2-) <=> Anteisopentadecanoyllipoteichoic acid (n=24), linked, N-acetyl-D-glucosamine + 24 H+ + 24 UDP in the cytosol. anteisopentadecanoyl-lipoteichoic acid synthesis (n=24), linked, N-acetylglucosamine substituted (EC 2.7.8.-), encoded by BE87_RS23720.
- Anteisoheptadecanoyllipoteichoic acid (n=24), linked, unsubstituted + 24 UDP-N-acetyl-alpha-D-glucosamine(2-) <=> Anteisoheptadecanoyllipoteichoic acid (n=24), linked, N-acetyl-D-glucosamine + 24 H+ + 24 UDP in the cytosol. anteisoheptadecanoyl-lipoteichoic acid synthesis (n=24), linked, N-acetylglucosamine substituted (EC 2.7.8.-), encoded by BE87_RS23720.
- Isotetradecanoyllipoteichoic acid (n=24), linked, unsubstituted + 24 UDP-N-acetyl-alpha-D-glucosamine(2-) <=> 24 H+ + Isotetradecanoyllipoteichoic acid (n=24), linked, N-acetyl-D-glucosamine + 24 UDP in the cytosol. isotetradecanoyl-lipoteichoic acid synthesis (n=24), linked, N-acetylglucosamine substituted (EC 2.7.8.-), encoded by BE87_RS23720.
- Isopentadecanoyllipoteichoic acid (n=24), linked, unsubstituted + 24 UDP-N-acetyl-alpha-D-glucosamine(2-) <=> 24 H+ + Isopentadecanoyllipoteichoic acid (n=24), linked, N-acetyl-D-glucosamine + 24 UDP in the cytosol. isopentadecanoyl-lipoteichoic acid synthesis (n=24), linked, N-acetylglucosamine substituted (EC 2.7.8.-), encoded by BE87_RS23720.
- Isohexadecanoyllipoteichoic acid (n=24), linked, unsubstituted + 24 UDP-N-acetyl-alpha-D-glucosamine(2-) <=> 24 H+ + Isohexadecanoyllipoteichoic acid (n=24), linked, N-acetyl-D-glucosamine + 24 UDP in the cytosol. isohexadecanoyl-lipoteichoic acid synthesis (n=24), linked, N-acetylglucosamine substituted (EC 2.7.8.-), encoded by BE87_RS23720.
- Isoheptadecanoyllipoteichoic acid (n=24), linked, unsubstituted + 24 UDP-N-acetyl-alpha-D-glucosamine(2-) <=> 24 H+ + Isoheptadecanoyllipoteichoic acid (n=24), linked, N-acetyl-D-glucosamine + 24 UDP in the cytosol. isoheptadecanoyl-lipoteichoic acid synthesis (n=24), linked, N-acetylglucosamine substituted (EC 2.7.8.-), encoded by BE87_RS23720.
- H+ + NADPH + UDP-N-acetyl-3-O-(1-carboxyvinyl)-D-glucosamine => NADP+ + UDP-N-acetylmuramate in the cytosol. UDP-N-acetylenolpyruvoylglucosamine reductase (EC 1.1.1.158), encoded by WP_001016695.1 or BE87_RS24230.
- L-alanine + ATP + UDP-N-acetylmuramate => ADP + H+ + phosphate + UDP-N-acetylmuramoyl-L-alanine in the cytosol. UDP-N-acetylmuramoyl-L-alanine synthetase (EC 6.3.2.8), encoded by BE87_RS22765 or (WP_000044868.1 or WP_000919226.1).
- ATP + D-Glutamate + UDP-N-acetylmuramoyl-L-alanine => ADP + H+ + phosphate + UDP-N-acetylmuramoyl-L-alanyl-D-glutamate in the cytosol. UDP-N-acetylmuramoyl-L-alanyl-D-glutamate synthetase (EC 6.3.2.9), encoded by BE87_RS22780.
- ATP + L-lysine + UDP-N-acetylmuramoyl-L-alanyl-D-glutamate <=> ADP + H+ + phosphate + UDP-N-acetylmuramoyl-L-alanyl-alpha-D-glutamyl-L-lysine in the cytosol. UDP-N-acetylmuramoyl-L-alanyl-D-glutamate:L-lysine ligase, encoded by WP_000192748.1 or BE87_RS07280.
- meso-2,6-Diaminoheptanedioate + ATP + UDP-N-acetylmuramoyl-L-alanyl-D-glutamate => ADP + H+ + phosphate + UDP-N-acetylmuramoyl-L-alanyl-D-gamma-glutamyl-meso-2,6-diaminopimelate in the cytosol. UDP-N-acetylmuramoyl-L-alanyl-D-glutamyl-meso-2,6-diaminopimelate synthetase (EC 6.3.2.13), encoded by BE87_RS22795.
- D-Alanyl-D-alanine + ATP + UDP-N-acetylmuramoyl-L-alanyl-D-gamma-glutamyl-meso-2,6-diaminopimelate => ADP + H+ + phosphate + UDP-N-acetylmuramoyl-L-alanyl-D-glutamyl-meso-2,6-diaminopimeloyl-D-alanyl-D-alanine in the cytosol. UDP-N-acetylmuramoyl-L-alanyl-D-glutamyl-meso-2,6-diaminopimeloyl-D-alanyl-D-alanine synthetase (EC 6.3.2.15), no gene assigned.
- Undecaprenyl phosphate + UDP-N-acetylmuramoyl-L-alanyl-D-glutamyl-meso-2,6-diaminopimeloyl-D-alanyl-D-alanine => Undecaprenyl-diphospho-N-acetylmuramoyl-L-alanyl-D-glutamyl-meso-2,6-diaminopimeloyl-D-alanyl-D-alanine + UMP in the cytosol. phospho-N-acetylmuramoyl-pentapeptide-transferase (meso-2,6-diaminopimelate) (EC 2.7.8.13), encoded by BE87_RS22785 or WP_000964126.1.
- UDP-N-acetyl-alpha-D-glucosamine(2-) + Undecaprenyl-diphospho-N-acetylmuramoyl-L-alanyl-D-glutamyl-meso-2,6-diaminopimeloyl-D-alanyl-D-alanine => H+ + Undecaprenyl-diphospho-N-acetylmuramoyl-(N-acetylglucosamine)-L-ala-D-glu-meso-2,6-diaminopimeloyl-D-ala-D-ala + UDP in the cytosol. UDP-N-acetylglucosamine-N-acetylmuramyl-(pentapeptide)pyrophosphoryl-undecaprenol N-acetylglucosamine transferase (EC 2.4.1.227), encoded by WP_000016565.1 or BE87_RS22770.
- ATP + Ammonium + Undecaprenyl-diphospho-N-acetylmuramoyl-(N-acetylglucosamine)-L-ala-D-glu-meso-2,6-diaminopimeloyl-D-ala-D-ala => ADP + H+ + phosphate + Undecaprenyl-diphospho-N-acetylmuramoyl-(N-acetylglucosamine)-L-alanyl-D-glutaminyl-meso-2,6-diaminopimeloyl-D-alanyl-D-alanine in the cytosol. glutamine synthetase (uaagmda) (EC 6.3.1.2), encoded by BE87_RS02710.
- Peptidoglycan polymer (n-1 subunits) + H+ + Undecaprenyl-diphospho-N-acetylmuramoyl-(N-acetylglucosamine)-L-ala-D-glu-meso-2,6-diaminopimeloyl-D-ala-D-ala => Peptidoglycan polymer (n subunits) + CO2 + Undecaprenyl diphosphate in the cytosol. Peptidoglycan subunit synthesis, encoded by BE87_RS22490 or BE87_RS04650.
- H2O + Undecaprenyl diphosphate => H+ + phosphate + Undecaprenyl phosphate in the cytosol. undecaprenyl-diphosphatase (EC 3.6.1.27), encoded by BE87_RS06250 or WP_000892317.1 or WP_001305111.1.
- UDP-N-acetyl-alpha-D-glucosamine(2-) + Undecaprenyl phosphate => UMP + Undecaprenyl diphospho N-acetyl-glucosamine in the cytosol. UDP-N-acetylglucosamine:undecaprenylphosphate N-acetylglucosamine -1-phosphate transferase (EC 2.7.8.33), encoded by BE87_RS23720.
- UDP-N-acetylmuramoyl-L-alanyl-gamma-D-glutamyl-L-lysyl-D-alanyl-D-alanine + Undecaprenyl phosphate => Undecaprenyl-diphospho-N-acetylmuramoyl-L-alanyl-gamma-D-glutamyl-L-lysyl-D-alanyl-D-alanine + UMP in the cytosol. phospho-N-acetylmuramoyl-pentapeptide-transferase (gamma-glutamate) (EC 2.7.8.13), encoded by BE87_RS22785 or WP_000964126.1.
- Undecaprenyl-diphospho-N-acetylmuramoyl-L-alanyl-gamma-D-glutamyl-L-lysyl-D-alanyl-D-alanine + UDP-N-acetyl-alpha-D-glucosamine(2-) => H+ + Undecaprenyl-diphospho-N-acetylmuramoyl-(N-acetylglucosamine)-L-alanyl-gamma-D-glutamyl-L-lysyl-D-alanyl-D-alanine + UDP in the cytosol. UDP-N-acetylglucosamine-N-acetylmuramyl-(pentapeptide)pyrophosphoryl-undecaprenol N-acetylglucosamine transferase (EC 2.4.1.227), encoded by BE87_RS22770 or WP_000016565.1.
- ATP + Ammonium + Undecaprenyl-diphospho-N-acetylmuramoyl-(N-acetylglucosamine)-L-alanyl-gamma-D-glutamyl-L-lysyl-D-alanyl-D-alanine => ADP + H+ + phosphate + Undecaprenyl-diphospho-N-acetylmuramoyl-(N-acetylglucosamine)-L-alanyl-D-isoglutaminyl-L-lysyl-D-alanyl-D-alanine in the cytosol. glutamine synthetase (uaaGgla) (EC 6.3.1.2), encoded by BE87_RS02710.
- Farnesyl diphosphate + 8 Isopentenyl diphosphate => 8 Diphosphate + Undecaprenyl diphosphate in the cytosol. Undecaprenyl diphosphate synthase (EC 2.5.1.31), encoded by BE87_RS22375.
- 2-Octaprenyl-6-methoxy-1,4-benzoquinone + S-Adenosyl-L-methionine => 2-Octaprenyl-3-methyl-6-methoxy-1,4-benzoquinone + S-Adenosyl-L-homocysteine + H+ in the cytosol. URFGTT (EC 2.1.1.-), encoded by 868174.3.165_13.peg.

Subsystem: Cell wall biosynthesis